Riboflavin metabolism in an organism or community that the file does not name
Subsystem of HalomonasProkkamodelV1 (EnuhBlaise/Halomonas-elongata-Genome-Scale-Model), a genome-scale metabolic model of an organism or community that the file does not name. It holds 3 reactions and 2 genes.
The model file names no subsystems; reactions are grouped by the subsystem or pathway that their identifiers have in BiGG, VMH, KEGG or MetaCyc, so a group may be only a fragment of its pathway.

- FMN + H2O -> Phosphate + Riboflavin in the cytosol. ACP1 FMN (EC 3.1.3.2), encoded by JKPJFFLP_00709.
- GTP + 3 H2O -> Formate + 2 H+ + Diphosphate + 2 5 Diamino 6 hydroxy 4 5 phosphoribosylamino pyrimidine in the cytosol. GTP cyclohydrolase II, encoded by JKPJFFLP_03246.
- H+ + H2O + 2 5 Diamino 6 hydroxy 4 5 phosphoribosylamino pyrimidine -> 5-Amino-6-(5'-phosphoribosylamino)uracil + Ammonium in the cytosol. Diaminohydroxyphosphoribosylaminopyrimidine deaminase, no gene assigned.